pyruvate fermentation to acetone in an organism or community that the file does not name
Subsystem of 382_genome (pavan-kumar-s/community_modelling), a genome-scale metabolic model of an organism or community that the file does not name. It holds 4 reactions and 8 genes.

1. Acetyl-CoA:acetyl-CoA C-acetyltransferase (rxn00178_c0), EC 2.3.1.16, 2.3.1.9
   2 Acetyl-CoA <-> CoA + Acetoacetyl-CoA  (cytosol)
   Genes: NODE_1_2610242_2609082 or NODE_1_1004369_1003062 or NODE_1_875269_876447 or NODE_1_1499623_1498448

2. Butanoyl-CoA:acetoacetate CoA-transferase (rxn00994_c0), EC 2.8.3.9
   Butyryl-CoA + Acetoacetate <-> Acetoacetyl-CoA + Butyrate  (cytosol)
   Genes: NODE_1_872607_873248 and NODE_1_873269_873898

3. butanoyl-CoA:acetyl-CoA C-butanoyltransferase (rxn00874_c0), EC 2.3.1.16, 2.3.1.9
   Acetyl-CoA + Butyryl-CoA <-> CoA + 3-Oxohexanoyl-CoA  (cytosol)
   Genes: NODE_1_2610242_2609082 or NODE_1_1004369_1003062 or NODE_1_875269_876444 or NODE_1_1499623_1498448

4. pyruvate ferredoxin oxidoreductase (rxn05938_c0), EC 1.2.7.1
   H+ + CO2 + Acetyl-CoA + 2 Reducedferredoxin <-> Pyruvate + CoA + 2 Oxidizedferredoxin  (cytosol)
   Genes: NODE_2_571375_567872

Genes: NODE_1_2610242_2609082, NODE_1_1004369_1003062, NODE_1_875269_876447, NODE_1_1499623_1498448, NODE_1_875269_876444, NODE_1_872607_873248, NODE_1_873269_873898, NODE_2_571375_567872